A KEGG organism pathway
Organism: Streptomyces sp. CMC78 (Prokaryotes > Bacteria > Actinomycetota > Streptomyces)
Projected from a reference pathway through KEGG orthologs, so not all of it need apply to this organism.
Only part of this genome's gene assignments is listed here.

Reactions
  Anthraniloyl-CoA => 2-Methylquinolin-4-ol. Anthraniloyl-CoA + 2 Malonyl-CoA <=> 2-Methylquinolin-4-ol + 3 CO2 + 3 CoA (R12049, EC 2.3.1.-). Catalysed by acyl carrier protein: SCMC78_46350, SCMC78_53240.

Name of this pathway: Biosynthesis of various antibiotics - Streptomyces sp. CMC78
KEGG pathway stcm00998
Class: Metabolism > Biosynthesis of other secondary metabolites
